One subsystem of Genome-scale model of Yarrowia lipolytica W29 (yhong075-sketch/iyali26_gem), a genome-scale metabolic model of Yarrowia lipolytica: 9 reactions and 12 genes.

- 2-oxoadipic acid + L-glutamate + 2 H+_p+1 <=> 2-oxoglutarate + L-2-aminoadipate in the cytoplasm. 2-aminoadipate transaminase (EC 2.6.1.39, 2.6.1.57), encoded by COBRAProtein18 or YALI1_E24922g or YALI1_E34072g.
- H2O + NAD + L-saccharopine + H+_p+1 <=> 2-oxoglutarate + NADH + L-lysine in the cytoplasm. saccharopine dehydrogenase (NAD, L-lysine forming) (EC 1.5.1.7), encoded by COBRAProtein615.
- H+_p+1 + NADPH + L-2-aminoadipate <=> H2O + NADP(+)_C21H28N7O17P3 + L-allysine in the cytoplasm. L-aminoadipate-semialdehyde dehydrogenase (NADPH) (EC 1.2.1.31), encoded by COBRAProtein463 and COBRAProtein464.
- H+_p+1 + NADPH + L-glutamate + L-allysine <=> H2O + NADP(+)_C21H28N7O17P3 + L-saccharopine in the cytoplasm. saccharopine dehydrogenase (NADP, L-glutamate forming) (EC 1.5.1.10), encoded by YALI1_D29481g.
- acetyl-CoA + 2-oxoglutarate + H2O => CoA + homocitrate in the nucleus. homocitrate synthase (EC 2.3.3.14), encoded by COBRAProtein421.
- H2O + acetyl-CoA + 2-oxoglutarate => CoA + homocitrate in the mitochondria. homocitrate synthase (EC 2.3.3.14), encoded by COBRAProtein421.
- homocitrate <=> H2O + but-1-ene-1,2,4-tricarboxylic acid + 3 H+_p+1 in the mitochondria. 2-methylcitrate dehydratase (EC 4.2.1.114, 4.2.1.36), encoded by YALI1_D11984g or YALI1_E17935g.
- H2O + but-1-ene-1,2,4-tricarboxylic acid + 3 H+_p+1 <=> homoisocitrate in the mitochondria. homoacontinate hydratase (EC 4.2.1.36), encoded by COBRAProtein33.
- NAD + homoisocitrate => 2 H+_p+1 + NADH + CO2 + 2-oxoadipic acid in the mitochondria. homoisocitrate dehydrogenase (EC 1.1.1.87), encoded by YALI1_D13238g.

Subsystem: Lysine biosynthesis